Folate biosynthesis in Yarrowia lipolytica CLIB122
Subsystem of blankName (JBiaggi/GECKO), a genome-scale metabolic model of Yarrowia lipolytica CLIB122. It holds 13 reactions and 9 genes.

1. 4-amino-4-deoxychorismate synthase
   chorismate + L-glutamine -> L-glutamate + 4-amino-4-deoxychorismate  (cytoplasm)
   Genes: YALI0A05379g

2. 4-aminobenzoate synthase
   4-amino-4-deoxychorismate -> pyruvate + H+_p+1 + 4-aminobenzoate  (cytoplasm)
   Genes: YALI0D16269g

3. dihydrofolate reductase
   H+_p+1 + NADPH + dihydrofolic acid -> NADP(+) + THF  (cytoplasm)
   Genes: YALI0C12771g

4. tetrahydrofolate:L-glutamate gamma-ligase (ADP-forming)
   L-glutamate + ATP + THF <-> H+_p+1 + phosphate + ADP + 5,6,7,8-tetrahydrofolyl-L-glutamic acid  (cytoplasm)
   Genes: YALI0A10032g or YALI0E24497g

5. dihydrofolate synthase
   L-glutamate + ATP + 7,8-dihydropteroate -> H+_p+1 + phosphate + ADP + dihydrofolic acid  (cytoplasm)
   Genes: YALI0A10032g or YALI0E24497g

6. dihydroneopterin aldolase
   7,8-dihydroneopterin -> 2-amino-6-(hydroxymethyl)-7,8-dihydropteridin-4-ol + glycolaldehyde  (mitochondrion)
   Genes: YALI0A02541g

7. 2-amino-4-hydroxy-6-hydroxymethyldihydropteridine diphosphokinase
   2-amino-6-(hydroxymethyl)-7,8-dihydropteridin-4-ol + ATP -> H+_p+1 + (2-amino-4-hydroxy-7,8-dihydropteridin-6-yl)methyl trihydrogen diphosphate + AMP  (mitochondrion)
   Genes: YALI0A02541g

8. dihydrofolate reductase
   H+_p+1 + NADPH + dihydrofolic acid -> THF + NADP(+)  (mitochondrion)
   Genes: YALI0C12771g

9. dihydropteroate synthase
   (2-amino-4-hydroxy-7,8-dihydropteridin-6-yl)methyl trihydrogen diphosphate + 4-aminobenzoate -> diphosphate + 7,8-dihydropteroate  (mitochondrion)
   Genes: YALI0A02541g

10. dihydropteroate synthase
   2-amino-6-(hydroxymethyl)-7,8-dihydropteridin-4-ol + 4-aminobenzoate -> H2O + 7,8-dihydropteroate  (mitochondrion)
   Genes: YALI0A02541g

11. dihydroneopterin monophosphate dephosphorylase
   H2O + 7,8-dihydroneopterin 3'-phosphate -> phosphate + 7,8-dihydroneopterin  (cytoplasm)
   Genes: YALI0E33495g

12. GTP cyclohydrolase I
   H2O + GTP -> H+_p+1 + formate + 7,8-dihydroneopterin 3'-triphosphate  (cytoplasm)
   Genes: YALI0A10310g

13. alkaline phosphatase (dihydroneopterin)
   3 H2O + 7,8-dihydroneopterin 3'-triphosphate -> 2 H+_p+1 + 3 phosphate + 7,8-dihydroneopterin  (cytoplasm)
   Genes: YALI0F16709g

Genes: YALI0A02541g, YALI0A05379g, YALI0D16269g, YALI0F16709g, YALI0C12771g, YALI0A10032g, YALI0E24497g, YALI0E33495g, YALI0A10310g